Transport, Inner Membrane in Escherichia coli (genome 562.13780) (part 2 of 2)
Subsystem of BiGGr 562_13780, a genome-scale metabolic model of Escherichia coli (genome 562.13780). It holds 301 reactions and 263 genes.
The model file names no subsystems; reactions are grouped by the subsystem or pathway that their identifiers have in BiGG, VMH, KEGG or MetaCyc, so a group may be only a fragment of its pathway.

160. L-methionine S-oxide transport via ABC system (periplasm) (METSOX1abcpp)
   ATP(4-) [cytosol] + water [cytosol] + L-methionine (S)-S-oxide [periplasm] → ADP(3-) [cytosol] + hydron [cytosol] + L-methionine (S)-S-oxide [cytosol] + hydrogenphosphate [cytosol]

161. isethionate transport via ABC system (periplasm) (ISETACabcpp)
   ATP(4-) [cytosol] + water [cytosol] + isethionate [periplasm] → ADP(3-) [cytosol] + hydron [cytosol] + isethionate [cytosol] + hydrogenphosphate [cytosol]
   Genes: (COJAGOOJ_02962 and COJAGOOJ_02961 and COJAGOOJ_02960) or (COJAGOOJ_02420 and COJAGOOJ_02419 and COJAGOOJ_02417)

162. Na+/myo-inositol symporter (periplasm) (INOSTt4pp)
   myo-inositol [periplasm] + sodium(1+) [periplasm] → myo-inositol [cytosol] + sodium(1+) [cytosol]
   Genes: COJAGOOJ_04089

163. L-methionine R-oxide transport via ABC system (periplasm) (METSOX2abcpp)
   ATP(4-) [cytosol] + water [cytosol] + L-methionine (R)-S-oxide [periplasm] → ADP(3-) [cytosol] + hydron [cytosol] + L-methionine (R)-S-oxide [cytosol] + hydrogenphosphate [cytosol]

164. methanesulfonate transport via ABC system (periplasm) (MSO3abcpp)
   ATP(4-) [cytosol] + water [cytosol] + methanesulfonate [periplasm] → ADP(3-) [cytosol] + hydron [cytosol] + methanesulfonate [cytosol] + hydrogenphosphate [cytosol]
   Genes: COJAGOOJ_02420 and COJAGOOJ_02417 and COJAGOOJ_02419

165. maltose transport via ABC system (periplasm) (MALTabcpp), EC 3.6.3.19
   ATP(4-) [cytosol] + water [cytosol] + maltose [periplasm] → ADP(3-) [cytosol] + hydron [cytosol] + maltose [cytosol] + hydrogenphosphate [cytosol]
   Genes: COJAGOOJ_03732 and COJAGOOJ_03729 and COJAGOOJ_03733 and COJAGOOJ_03731

166. Mannose-6-phosphate transport via phosphate antiport (periplasm) (MAN6Pt6_2pp)
   alpha-D-mannose 6-phosphate(2-) [periplasm] + 2 hydrogenphosphate [cytosol] → alpha-D-mannose 6-phosphate(2-) [cytosol] + 2 hydrogenphosphate [periplasm]
   Genes: COJAGOOJ_04103

167. 2-O-alpha-mannosyl-D-glycerate transport via PEP:Pyr PTS (periplasm) (MANGLYCptspp)
   2-(alpha-D-mannosyl)-D-glycerate [periplasm] + phosphonatoenolpyruvate [cytosol] → 2-O-(6-phospho-alpha-D-mannosyl)-D-glycerate [cytosol] + pyruvate [cytosol]
   Genes: COJAGOOJ_00841 and COJAGOOJ_02629 and COJAGOOJ_00840

168. Cobinamide transport via ABC system (uptake, periplasm) (CBIuabcpp), EC 3.6.3.33
   ATP(4-) [cytosol] + cobinamide [periplasm] + water [cytosol] → ADP(3-) [cytosol] + cobinamide [cytosol] + hydron [cytosol] + hydrogenphosphate [cytosol]
   Genes: COJAGOOJ_01634 and COJAGOOJ_03189 and COJAGOOJ_01636

169. mannitol transport via PEP:Pyr PTS (periplasm) (MNLptspp)
   D-mannitol [periplasm] + phosphonatoenolpyruvate [cytosol] → D-mannitol 1-phosphate(2-) [cytosol] + pyruvate [cytosol]
   Genes: (COJAGOOJ_00841 and COJAGOOJ_04191 and COJAGOOJ_00840) or (COJAGOOJ_00841 and COJAGOOJ_00331 and COJAGOOJ_00332 and COJAGOOJ_00840) or (COJAGOOJ_00841 and COJAGOOJ_00570 and COJAGOOJ_00572 and COJAGOOJ_00571 and COJAGOOJ_00840)

170. NMN permease (periplasm) (NMNPtpp)
   NMN(-) [periplasm] → NMN(-) [cytosol]
   Genes: COJAGOOJ_02608

171. Pantothenate sodium symporter (periplasm) (PNTOt4pp)
   sodium(1+) [periplasm] + (R)-pantothenate [periplasm] → sodium(1+) [cytosol] + (R)-pantothenate [cytosol]
   Genes: COJAGOOJ_00018

172. Na+/Proline-L symporter (periplasm) (PROt4pp)
   sodium(1+) [periplasm] + L-proline [periplasm] → sodium(1+) [cytosol] + L-proline [cytosol]
   Genes: COJAGOOJ_02339

173. putrescine transport via ABC system (periplasm) (PTRCabcpp), EC 3.6.3.31
   ATP(4-) [cytosol] + water [cytosol] + 1,4-butanediammonium [periplasm] → ADP(3-) [cytosol] + hydron [cytosol] + hydrogenphosphate [cytosol] + 1,4-butanediammonium [cytosol]
   Genes: (COJAGOOJ_02499 and COJAGOOJ_02498 and COJAGOOJ_02496 and COJAGOOJ_02497) or (COJAGOOJ_01964 and COJAGOOJ_01962 and COJAGOOJ_01963 and COJAGOOJ_01961) or (COJAGOOJ_02236 and COJAGOOJ_02235 and COJAGOOJ_02237 and COJAGOOJ_02238)

174. Adenosylcobalamin transport via ABC system (periplasm) (ADOCBLabcpp)
   cobamamide [periplasm] + ATP(4-) [cytosol] + water [cytosol] → cobamamide [cytosol] + ADP(3-) [cytosol] + hydron [cytosol] + hydrogenphosphate [cytosol]
   Genes: COJAGOOJ_01636 and COJAGOOJ_03189 and COJAGOOJ_01634

175. D-ribose transport via ABC system (periplasm) (RIBabcpp), EC 3.6.3.17
   ATP(4-) [cytosol] + water [cytosol] + D-ribofuranose [periplasm] → ADP(3-) [cytosol] + hydron [cytosol] + hydrogenphosphate [cytosol] + D-ribofuranose [cytosol]
   Genes: (COJAGOOJ_03494 and COJAGOOJ_03496 and COJAGOOJ_03495 and COJAGOOJ_03493) or (COJAGOOJ_04019 and COJAGOOJ_04018 and COJAGOOJ_04020 and COJAGOOJ_04021) or (COJAGOOJ_03667 and COJAGOOJ_03669 and COJAGOOJ_03668)

176. Glycerol-3-phosphate : phosphate antiporter (periplasm) (GLYC3Pt6pp)
   sn-glycerol 3-phosphate(2-) [periplasm] + hydrogenphosphate [cytosol] → sn-glycerol 3-phosphate(2-) [cytosol] + hydrogenphosphate [periplasm]
   Genes: COJAGOOJ_01019

177. glycolate transport via sodium symport (periplasm) (GLYCLTt4pp)
   glycolate [periplasm] + sodium(1+) [periplasm] → glycolate [cytosol] + sodium(1+) [cytosol]
   Genes: COJAGOOJ_03690

178. glycerol transport via channel (periplasm) (GLYCtpp)
   glycerol [cytosol] ⇌ glycerol [periplasm]
   Genes: COJAGOOJ_03839

179. H2O transport via diffusion (periplasm) (H2Otpp)
   water [periplasm] ⇌ water [cytosol]
   Genes: COJAGOOJ_02478

180. L-glutamine transport via ABC system (periplasm) (GLNabcpp), EC 3.6.3.21
   ATP(4-) [cytosol] + L-glutamine [periplasm] + water [cytosol] → ADP(3-) [cytosol] + L-glutamine [cytosol] + hydron [cytosol] + hydrogenphosphate [cytosol]
   Genes: COJAGOOJ_02546 and COJAGOOJ_02548 and COJAGOOJ_02547

181. L-glutamate transport via ABC system (periplasm) (GLUabcpp), EC 3.6.3.21
   ATP(4-) [cytosol] + L-glutamate(1-) [periplasm] + water [cytosol] → ADP(3-) [cytosol] + L-glutamate(1-) [cytosol] + hydron [cytosol] + hydrogenphosphate [cytosol]
   Genes: COJAGOOJ_02703 and COJAGOOJ_02701 and COJAGOOJ_02702 and COJAGOOJ_02704

182. L-histidine transport via ABC system (periplasm) (HISabcpp), EC 3.6.3.21
   ATP(4-) [cytosol] + water [cytosol] + L-histidine zwitterion [periplasm] → ADP(3-) [cytosol] + hydron [cytosol] + L-histidine zwitterion [cytosol] + hydrogenphosphate [cytosol]
   Genes: COJAGOOJ_00952 and COJAGOOJ_00953 and COJAGOOJ_00951 and COJAGOOJ_00950

183. Na+/glutamate symport (periplasm) (GLUt4pp)
   L-glutamate(1-) [periplasm] + sodium(1+) [periplasm] → L-glutamate(1-) [cytosol] + sodium(1+) [cytosol]
   Genes: COJAGOOJ_04136

184. Glyceraldehyde facilitated diffusion (periplasm) (GLYALDtpp)
   D-glyceraldehyde [periplasm] ⇌ D-glyceraldehyde [cytosol]
   Genes: COJAGOOJ_03839

185. D-glucose transport via PEP:Pyr PTS (periplasm) (GLCptspp)
   D-glucopyranose [periplasm] + phosphonatoenolpyruvate [cytosol] → D-glucopyranose 6-phosphate(2-) [cytosol] + pyruvate [cytosol]
   Genes: (COJAGOOJ_01727 and COJAGOOJ_00841 and COJAGOOJ_00839 and COJAGOOJ_00840) or (COJAGOOJ_02258 and COJAGOOJ_00840 and COJAGOOJ_00841 and COJAGOOJ_00839) or (COJAGOOJ_01526 and COJAGOOJ_00841 and COJAGOOJ_01527 and COJAGOOJ_01528 and COJAGOOJ_00840)

186. Urea transport via facilitate diffusion (periplasm) (UREAtpp)
   carbamimidic acid [periplasm] ⇌ carbamimidic acid [cytosol]
   Genes: COJAGOOJ_03839

187. sn-Glycerol 3-phosphate transport via ABC system (periplasm) (GLYC3Pabcpp), EC 3.6.3.20
   ATP(4-) [cytosol] + sn-glycerol 3-phosphate(2-) [periplasm] + water [cytosol] → ADP(3-) [cytosol] + sn-glycerol 3-phosphate(2-) [cytosol] + hydron [cytosol] + hydrogenphosphate [cytosol]
   Genes: COJAGOOJ_04352 and COJAGOOJ_04353 and COJAGOOJ_04351 and COJAGOOJ_04354

188. D-galactose transport via ABC system (periplasm) (GALabcpp), EC 3.6.3.17
   ATP(4-) [cytosol] + alpha-D-galactose [periplasm] + water [cytosol] → ADP(3-) [cytosol] + alpha-D-galactose [cytosol] + hydron [cytosol] + hydrogenphosphate [cytosol]
   Genes: (COJAGOOJ_01110 and COJAGOOJ_01109 and COJAGOOJ_01108) or (COJAGOOJ_03496 and COJAGOOJ_03494 and COJAGOOJ_03495 and COJAGOOJ_03493)

189. arsenite efflux via ATP hydrolysis (periplasm) (ASO3t8pp), EC 3.6.3.16
   arsenite(3-) [cytosol] + ATP(4-) [cytosol] + water [cytosol] → ADP(3-) [cytosol] + arsenite(3-) [periplasm] + hydron [cytosol] + hydrogenphosphate [cytosol]
   Genes: COJAGOOJ_04296

190. cellobiose transport via PEP:Pyr PTS (CELBpts)
   cellobiose [extracellular space] + phosphonatoenolpyruvate [cytosol] → 6-phosphonato-beta-D-glucosyl-(1->4)-D-glucose(2-) [cytosol] + pyruvate [cytosol]
   Genes: (COJAGOOJ_00559 and COJAGOOJ_00840 and COJAGOOJ_00841) or (COJAGOOJ_00840 and COJAGOOJ_01607 and COJAGOOJ_01608 and COJAGOOJ_01609 and COJAGOOJ_00841)

191. D-mannose transport via PEP:Pyr PTS (periplasm) (MANptspp)
   D-mannopyranose [periplasm] + phosphonatoenolpyruvate [cytosol] → alpha-D-mannose 6-phosphate(2-) [cytosol] + pyruvate [cytosol]
   Genes: COJAGOOJ_01526 and COJAGOOJ_01527 and COJAGOOJ_01528 and COJAGOOJ_00840 and COJAGOOJ_00841

192. maltose transport via PEP:Pyr PTS (periplasm) (MALTptspp)
   maltose [periplasm] + phosphonatoenolpyruvate [cytosol] → alpha-maltose 6'-phosphate(2-) [cytosol] + pyruvate [cytosol]
   Genes: COJAGOOJ_01727 and COJAGOOJ_00839 and COJAGOOJ_00841 and COJAGOOJ_00840

193. D-cysteine uptake via ABC system (periplasm) (CYSDabcpp)
   ATP(4-) [cytosol] + D-cysteine zwitterion [periplasm] + water [cytosol] → ADP(3-) [cytosol] + D-cysteine zwitterion [cytosol] + hydron [cytosol] + hydrogenphosphate [cytosol]

194. D-glucose transport via ABC system (periplasm) (GLCabcpp), EC 3.6.3.17
   ATP(4-) [cytosol] + D-glucopyranose [periplasm] + water [cytosol] → ADP(3-) [cytosol] + D-glucopyranose [cytosol] + hydron [cytosol] + hydrogenphosphate [cytosol]
   Genes: COJAGOOJ_01109 and COJAGOOJ_01110 and COJAGOOJ_01108

195. O-Acetyl-L-serine export via facilitated transport (ACSERtpp)
   O-acetyl-L-serine [cytosol] → O-acetyl-L-serine [periplasm]
   Genes: COJAGOOJ_00684 or COJAGOOJ_01845

196. sn-glycerol-3-phosphoglycerol transport via ABC system (periplasm) (G3PGabcpp)
   ATP(4-) [cytosol] + sn-glycero-3-phosphoglycerol(1-) [periplasm] + water [cytosol] → ADP(3-) [cytosol] + sn-glycero-3-phosphoglycerol(1-) [cytosol] + hydron [cytosol] + hydrogenphosphate [cytosol]
   Genes: COJAGOOJ_04354 and COJAGOOJ_04353 and COJAGOOJ_04351 and COJAGOOJ_04352

197. sn-glycerol-3-phosphoethanolamine transport via ABC system (periplasm) (G3PIabcpp)
   ATP(4-) [cytosol] + 1-(sn-glycero-3-O-phosphonato)-1D-myo-inositol [periplasm] + water [cytosol] → ADP(3-) [cytosol] + 1-(sn-glycero-3-O-phosphonato)-1D-myo-inositol [cytosol] + hydron [cytosol] + hydrogenphosphate [cytosol]
   Genes: COJAGOOJ_04354 and COJAGOOJ_04353 and COJAGOOJ_04351 and COJAGOOJ_04352

198. sn-glycerol-3-phosphoserine transport via ABC system (periplasm) (G3PSabcpp)
   ATP(4-) [cytosol] + sn-glycero-3-phosphoserine(1-) [periplasm] + water [cytosol] → ADP(3-) [cytosol] + sn-glycero-3-phosphoserine(1-) [cytosol] + hydron [cytosol] + hydrogenphosphate [cytosol]
   Genes: COJAGOOJ_04354 and COJAGOOJ_04353 and COJAGOOJ_04351 and COJAGOOJ_04352

199. phosphatidate transport via ABC system (n-C16:0, periplasm) (PA160abcpp)
   ATP(4-) [cytosol] + water [cytosol] + 1,2-dihexadecanoyl-sn-glycerol-3-phosphate(2-) [cytosol] → ADP(3-) [cytosol] + hydron [cytosol] + 1,2-dihexadecanoyl-sn-glycerol-3-phosphate(2-) [periplasm] + hydrogenphosphate [cytosol]
   Genes: COJAGOOJ_02439

200. D-alanyl-D-alanine (DalaDala) transport via ABC system (periplasm) (ALAALAabcpp)
   D-alanyl-D-alanine zwitterion [periplasm] + ATP(4-) [cytosol] + water [cytosol] → ADP(3-) [cytosol] + D-alanyl-D-alanine zwitterion [cytosol] + hydron [cytosol] + hydrogenphosphate [cytosol]
   Genes: (COJAGOOJ_04251 and COJAGOOJ_04253 and COJAGOOJ_04252 and COJAGOOJ_04255 and COJAGOOJ_04254) or (COJAGOOJ_01919 and COJAGOOJ_01920 and COJAGOOJ_01923 and COJAGOOJ_01921 and COJAGOOJ_01922)

201. sn-glycerol-3-phosphoethanolamine transport via ABC system (periplasm) (G3PEabcpp)
   ATP(4-) [cytosol] + glycerophosphatidylethanolamine [periplasm] + water [cytosol] → ADP(3-) [cytosol] + glycerophosphatidylethanolamine [cytosol] + hydron [cytosol] + hydrogenphosphate [cytosol]
   Genes: COJAGOOJ_04354 and COJAGOOJ_04353 and COJAGOOJ_04351 and COJAGOOJ_04352

202. sn-glycerol-3-phosphocholine transport via ABC system (periplasm) (G3PCabcpp)
   ATP(4-) [cytosol] + choline alfoscerate [periplasm] + water [cytosol] → ADP(3-) [cytosol] + choline alfoscerate [cytosol] + hydron [cytosol] + hydrogenphosphate [cytosol]
   Genes: COJAGOOJ_04354 and COJAGOOJ_04353 and COJAGOOJ_04351 and COJAGOOJ_04352

203. 1,2 diacylglycerol transport via flipping (periplasm to cytoplasm, n-C14:1) (12DGR141tipp)
   1,2-di-(7Z-tetradecenoyl)-sn-glycerol [periplasm] → 1,2-di-(7Z-tetradecenoyl)-sn-glycerol [cytosol]

204. L-Prolinylglycine (Pro-Gly) transport via ABC system (periplasm) (PROGLYabcpp)
   ATP(4-) [cytosol] + water [cytosol] + L-prolinylglycine zwitterion [periplasm] → ADP(3-) [cytosol] + hydron [cytosol] + hydrogenphosphate [cytosol] + L-prolinylglycine zwitterion [cytosol]
   Genes: COJAGOOJ_04251 and COJAGOOJ_04253 and COJAGOOJ_04255 and COJAGOOJ_04254 and COJAGOOJ_04252

205. Fructose transport via PEP:Pyr PTS (f6p generating) (periplasm) (FRUpts2pp)
   beta-D-fructofuranose [periplasm] + phosphonatoenolpyruvate [cytosol] → beta-D-fructofuranose 6-phosphate(2-) [cytosol] + pyruvate [cytosol]
   Genes: COJAGOOJ_01527 and COJAGOOJ_01528 and COJAGOOJ_00840 and COJAGOOJ_01526 and COJAGOOJ_00841

206. Glucose-6-phosphate transport via phosphate antiport (periplasm) (G6Pt6_2pp)
   D-glucopyranose 6-phosphate(2-) [periplasm] + 2 hydrogenphosphate [cytosol] → D-glucopyranose 6-phosphate(2-) [cytosol] + 2 hydrogenphosphate [periplasm]
   Genes: COJAGOOJ_04103

207. (S)-Propane-1,2-diol facilitated transport (periplasm) (12PPDStpp)
   (S)-propane-1,2-diol [periplasm] ⇌ (S)-propane-1,2-diol [cytosol]

208. D-glucosamine transport via PEP:Pyr PTS (periplasm) (GAMptspp)
   2-ammonio-2-deoxy-D-glucopyranose [periplasm] + phosphonatoenolpyruvate [cytosol] → alpha-D-glucosamine 6-phosphate(1-) [cytosol] + pyruvate [cytosol]
   Genes: COJAGOOJ_00841 and COJAGOOJ_00840 and COJAGOOJ_01526 and COJAGOOJ_01528 and COJAGOOJ_01527

209. (R)-Propane-1,2-diol facilitated transport (periplasm) (12PPDRtpp)
   (R)-propane-1,2-diol [periplasm] ⇌ (R)-propane-1,2-diol [cytosol]

210. KDO(2)-lipid IV A transport via ABC system (periplasm) (K2L4Aabcpp)
   ATP(4-) [cytosol] + water [cytosol] + (KDO)2-lipid IVA(6-) [cytosol] → ADP(3-) [cytosol] + hydron [cytosol] + (KDO)2-lipid IVA(6-) [periplasm] + hydrogenphosphate [cytosol]
   Genes: COJAGOOJ_02439

211. Fructose-6-phosphate transport via phosphate antiport (periplasm) (F6Pt6_2pp)
   beta-D-fructofuranose 6-phosphate(2-) [periplasm] + 2 hydrogenphosphate [cytosol] → beta-D-fructofuranose 6-phosphate(2-) [cytosol] + 2 hydrogenphosphate [periplasm]
   Genes: COJAGOOJ_04103

212. propanal transport via channel (periplasm) (PPALtpp)
   propanal [cytosol] ⇌ propanal [periplasm]

213. D-Glucosamine 6-phosphate transport via phosphate antiport (periplasm) (GAM6Pt6_2pp)
   alpha-D-glucosamine 6-phosphate(1-) [periplasm] + 2 hydrogenphosphate [cytosol] → alpha-D-glucosamine 6-phosphate(1-) [cytosol] + 2 hydrogenphosphate [periplasm]
   Genes: COJAGOOJ_04103

214. phosphatidylethanolamine transport via ABC system (n-C16:0, periplasm) (PE160abcpp)
   ATP(4-) [cytosol] + water [cytosol] + 1,2-dihexadecanoyl-sn-glycero-3-phosphoethanolamine zwitterion [cytosol] → ADP(3-) [cytosol] + hydron [cytosol] + 1,2-dihexadecanoyl-sn-glycero-3-phosphoethanolamine zwitterion [periplasm] + hydrogenphosphate [cytosol]
   Genes: COJAGOOJ_02439

215. 1,2 diacylglycerol transport via flipping (periplasm to cytoplasm, n-C14:0) (12DGR140tipp)
   1,2 ditetradecanoylglycerol [periplasm] → 1,2 ditetradecanoylglycerol [cytosol]

216. 1,2 diacylglycerol transport via flipping (periplasm to cytoplasm, n-C16:0) (12DGR160tipp)
   1,2-dipalmitoyl-sn-glycerol [periplasm] → 1,2-dipalmitoyl-sn-glycerol [cytosol]

217. 1,2 diacylglycerol transport via flipping (periplasm to cytoplasm, n-C18:0) (12DGR180tipp)
   1,2-dioctadecanoyl-sn-glycerol [periplasm] → 1,2-dioctadecanoyl-sn-glycerol [cytosol]

218. phosphatidate transport via ABC system (n-C14:0, periplasm) (PA140abcpp)
   ATP(4-) [cytosol] + water [cytosol] + 1,2-dimyrsitoylphosphatidate(2-) [cytosol] → ADP(3-) [cytosol] + hydron [cytosol] + 1,2-dimyrsitoylphosphatidate(2-) [periplasm] + hydrogenphosphate [cytosol]
   Genes: COJAGOOJ_02439

219. 1,2 diacylglycerol transport via flipping (periplasm to cytoplasm, n-C12:0) (12DGR120tipp)
   1,2-dilauroyl-sn-glycerol [periplasm] → 1,2-dilauroyl-sn-glycerol [cytosol]

220. 2-Acyl-sn-glycero-3-phosphoethanolamine (n-C14:0) transporter via facilitated diffusion (periplasm) (2AGPE140tipp)
   PE(0:0/14:0) [periplasm] → PE(0:0/14:0) [cytosol]
   Genes: COJAGOOJ_00438

221. 2-Acyl-sn-glycero-3-phosphoethanolamine (n-C16:0) transporter via facilitated diffusion (periplasm) (2AGPE160tipp)
   2-hexadecanoyl-sn-glycero-3-phosphoethanolamine zwitterion [periplasm] → 2-hexadecanoyl-sn-glycero-3-phosphoethanolamine zwitterion [cytosol]
   Genes: COJAGOOJ_00438

222. 2-Acyl-sn-glycero-3-phosphoethanolamine (n-C18:0) transporter via facilitated diffusion (periplasm) (2AGPE180tipp)
   2-octadecanoyl-sn-glycero-3-phosphoethanolamine [periplasm] → 2-octadecanoyl-sn-glycero-3-phosphoethanolamine [cytosol]
   Genes: COJAGOOJ_00438

223. phosphatidylethanolamine transport via ABC system (n-C18:0, periplasm) (PE180abcpp)
   ATP(4-) [cytosol] + water [cytosol] + 1,2-distearoylphosphatidylethanolamine zwitterion [cytosol] → ADP(3-) [cytosol] + hydron [cytosol] + 1,2-distearoylphosphatidylethanolamine zwitterion [periplasm] + hydrogenphosphate [cytosol]
   Genes: COJAGOOJ_02439

224. L-Cysteinylglycine (Cys-Gly) transport via ABC system (periplasm) (CGLYabcpp)
   ATP(4-) [cytosol] + L-cysteinylglycine zwitterion [periplasm] + water [cytosol] → ADP(3-) [cytosol] + L-cysteinylglycine zwitterion [cytosol] + hydron [cytosol] + hydrogenphosphate [cytosol]
   Genes: COJAGOOJ_04251 and COJAGOOJ_04253 and COJAGOOJ_04252 and COJAGOOJ_04255 and COJAGOOJ_04254

225. 1,2 diacylglycerol transport via flipping (periplasm to cytoplasm, n-C16:1) (12DGR161tipp)
   1,2-di-palmitoleoyl-2-sn-glycerol [periplasm] → 1,2-di-palmitoleoyl-2-sn-glycerol [cytosol]

226. 1,2 diacylglycerol transport via flipping (periplasm to cytoplasm, n-C18:1) (12DGR181tipp)
   1,2-di-[(11Z)-octadecenoyl]glycerol [periplasm] → 1,2-di-[(11Z)-octadecenoyl]glycerol [cytosol]

227. Na+/Propionate symporter (periplasm) (PPAt4pp)
   sodium(1+) [periplasm] + propionate [periplasm] → sodium(1+) [cytosol] + propionate [cytosol]
   Genes: COJAGOOJ_02339

228. D-xylonate reversible tranposrt (periplasm) (DXYLONtpp)
   D-xylonate [periplasm] ⇌ D-xylonate [cytosol]

229. 2-Deoxy-D-glucose transport via PEP:Pyr PTS (periplasm) (2DGLCptspp)
   2-deoxy-D-glucopyranose [periplasm] + phosphonatoenolpyruvate [cytosol] → 2-deoxy-D-glucopyranose 6-phosphate(2-) [cytosol] + pyruvate [cytosol]
   Genes: COJAGOOJ_00841 and COJAGOOJ_01528 and COJAGOOJ_01526 and COJAGOOJ_00840 and COJAGOOJ_01527

230. arbutin transport via PEP:Pyr PTS (periplasm) (ARBTptspp)
   hydroquinone O-beta-D-glucopyranoside [periplasm] + phosphonatoenolpyruvate [cytosol] → arbutin 6-phosphate(2-) [cytosol] + pyruvate [cytosol]
   Genes: (COJAGOOJ_04047 and COJAGOOJ_00840 and COJAGOOJ_00841) or (COJAGOOJ_00559 and COJAGOOJ_00840 and COJAGOOJ_00841)

231. pyridoxal import (PYDXtpp)
   pyridoxal [periplasm] → pyridoxal [cytosol]

232. Na+/ 2,3-Dioxo-L-gulonate symport (periplasm) (23DOGULNt4pp)
   2,3-diketogulonate [periplasm] + sodium(1+) [periplasm] → 2,3-diketogulonate [cytosol] + sodium(1+) [cytosol]
   Genes: COJAGOOJ_04216 and COJAGOOJ_04214 and COJAGOOJ_04215

233. pyridoxine import (PYDXNtpp)
   pyridoxine [periplasm] → pyridoxine [cytosol]

234. pyridoxamine import (PYDAMtpp)
   pyridoxaminium(1+) [periplasm] → pyridoxaminium(1+) [cytosol]

235. chitobiose transport via PEP:Pyr PTS (periplasm) (CHTBSptspp)
   N,N'-diacetylchitobiose [periplasm] + phosphonatoenolpyruvate [cytosol] → diacetylchitobiose-6'-phosphate(2-) [cytosol] + pyruvate [cytosol]
   Genes: COJAGOOJ_01607 and COJAGOOJ_01608 and COJAGOOJ_01609 and COJAGOOJ_00841 and COJAGOOJ_00840

236. F- efflux transport (Ftpp)
   fluoride [cytosol] → fluoride [periplasm]
   Genes: COJAGOOJ_02731

237. Quinate transport (periplasm) (QUIN2tpp)
   (-)-quinic acid [periplasm] ⇌ (-)-quinic acid [cytosol]

238. sn-Glycerol 2-phosphate transport via ABC system (periplasm) (GLYC2Pabcpp)
   ATP(4-) [cytosol] + glycerol 2-phosphate(2-) [periplasm] + water [cytosol] → ADP(3-) [cytosol] + glycerol 2-phosphate(2-) [cytosol] + hydron [cytosol] + hydrogenphosphate [cytosol]
   Genes: COJAGOOJ_04354 and COJAGOOJ_04351 and COJAGOOJ_04353 and COJAGOOJ_04352

239. cystine efflux transport (CYSItpp)
   L-cystine [cytosol] → L-cystine [periplasm]
   Genes: COJAGOOJ_03822

240. pseudouridine transport via permease (PSURItpp)
   pseudouridine [periplasm] → pseudouridine [cytosol]
   Genes: COJAGOOJ_01094

241. Methane Transport(periplasm) (CH4t2pp)
   methane [cytosol] → methane [periplasm]

242. copper transport out via permease (no H+) (CUt2pp)
   copper(1+) [cytosol] → copper(1+) [periplasm]
   Genes: COJAGOOJ_04516 or COJAGOOJ_02863 or COJAGOOJ_02043 or COJAGOOJ_02782 or COJAGOOJ_03569 or COJAGOOJ_00340 or COJAGOOJ_02549

243. CO2 transporter via diffusion (periplasm) (CO2tpp)
   carbon dioxide [periplasm] ⇌ carbon dioxide [cytosol]
   Genes: none (spontaneous)

244. acetaldehyde reversible transport (periplasm) (ACALDtpp)
   acetaldehyde [periplasm] ⇌ acetaldehyde [cytosol]
   Genes: none (spontaneous)

245. formaldehyde transport via diffusion (periplasm) (FALDtpp)
   formaldehyde [periplasm] ⇌ formaldehyde [cytosol]
   Genes: none (spontaneous)

246. h2s transport (periplasm) (H2St1pp)
   hydrogen sulfide [cytosol] → hydrogen sulfide [periplasm]
   Genes: none (spontaneous)

247. hydrogen transport diffusion (periplasm) (H2tpp)
   dihydrogen [periplasm] ⇌ dihydrogen [cytosol]
   Genes: none (spontaneous)

248. Methanol reversible transport via diffusion (periplasm) (MEOHtrpp)
   methanol [periplasm] ⇌ methanol [cytosol]
   Genes: none (spontaneous)

249. ethanol reversible transport via diffusion (periplasm) (ETOHtrpp)
   ethanol [periplasm] ⇌ ethanol [cytosol]
   Genes: none (spontaneous)

250. Dimethyl sulfoxide transport via diffusion (periplasm) (DMSOtpp)
   dimethyl sulfoxide [periplasm] ⇌ dimethyl sulfoxide [cytosol]
   Genes: none (spontaneous)

251. L-proline transport via ABC system (periplasm) (PROabcpp)
   ATP(4-) [cytosol] + water [cytosol] + L-proline [periplasm] → ADP(3-) [cytosol] + hydron [cytosol] + hydrogenphosphate [cytosol] + L-proline [cytosol]
   Genes: GAP

252. L-carnitine transport via ABC system (periplasm) (CRNabcpp)
   ATP(4-) [cytosol] + (R)-carnitine [periplasm] + water [cytosol] → ADP(3-) [cytosol] + (R)-carnitine [cytosol] + hydron [cytosol] + hydrogenphosphate [cytosol]
   Genes: GAP

253. crotonobetaine transport via ABC system (periplasm) (CTBTabcpp)
   ATP(4-) [cytosol] + (E)-4-(trimethylammonio)but-2-enoate [periplasm] + water [cytosol] → ADP(3-) [cytosol] + (E)-4-(trimethylammonio)but-2-enoate [cytosol] + hydron [cytosol] + hydrogenphosphate [cytosol]
   Genes: GAP

254. Galactitol transport via PEP:Pyr PTS (periplasm) (GALTptspp)
   galactitol [periplasm] + phosphonatoenolpyruvate [cytosol] → galactitol 1-phosphate(2-) [cytosol] + pyruvate [cytosol]
   Genes: GAP

255. 2,3-dihydroxypropane 1-sulfonate transporter (DHPStr)
   3-sulfopropanediol(1-) [cytosol] → 3-sulfopropanediol(1-) [periplasm]
   Genes: GAP

256. sulfoquinovose transporter (SQtr)
   6-sulfo-alpha-D-quinovose(1-) [periplasm] → 6-sulfo-alpha-D-quinovose(1-) [cytosol]
   Genes: GAP

257. methylpshophonic acid abc transporter (MEPNabcpp)
   ATP(4-) [cytosol] + water [cytosol] + methylphosphonate(1-) [periplasm] → ADP(3-) [cytosol] + hydron [cytosol] + methylphosphonate(1-) [cytosol] + hydrogenphosphate [cytosol]
   Genes: GAP

258. L-valine transport via ABC system (periplasm) (VALabcpp)
   ATP(4-) [cytosol] + water [cytosol] + L-valine zwitterion [periplasm] → ADP(3-) [cytosol] + hydron [cytosol] + hydrogenphosphate [cytosol] + L-valine zwitterion [cytosol]
   Genes: COJAGOOJ_04347 and COJAGOOJ_04348 and COJAGOOJ_04344 and COJAGOOJ_04349 and COJAGOOJ_04350

259. L-valine transport out via proton antiport (periplasm) (VALt3pp)
   hydron [periplasm] + L-valine zwitterion [cytosol] → hydron [cytosol] + L-valine zwitterion [periplasm]
   Genes: COJAGOOJ_03589

260. L-valine reversible transport via proton symport (periplasm) (VALt2rpp)
   hydron [periplasm] + L-valine zwitterion [periplasm] → hydron [cytosol] + L-valine zwitterion [cytosol]
   Genes: COJAGOOJ_02929

261. L-alanine transport via ABC system (periplasm) (ALAabcpp)
   L-alanine [periplasm] + ATP(4-) [cytosol] + water [cytosol] → ADP(3-) [cytosol] + L-alanine [cytosol] + hydron [cytosol] + hydrogenphosphate [cytosol]
   Genes: COJAGOOJ_04350 and COJAGOOJ_04348 and COJAGOOJ_04349 and COJAGOOJ_04344 and COJAGOOJ_04347

262. L-alanine export via facilited diffusion (ALAtpp)
   L-alanine [cytosol] → L-alanine [periplasm]
   Genes: GAP

263. L-alanine transport in via sodium symport (periplasm) (ALAt4pp)
   L-alanine [periplasm] + sodium(1+) [periplasm] → L-alanine [cytosol] + sodium(1+) [cytosol]
   Genes: COJAGOOJ_03332

264. L-alanine transport in via proton symport (periplasm) (ALAt2pp)
   L-alanine [periplasm] + hydron [periplasm] → L-alanine [cytosol] + hydron [cytosol]
   Genes: COJAGOOJ_03512

265. L-cysteine uptake via ABC system (periplasm) (CYSabcpp), EC 3.6.3.21
   ATP(4-) [cytosol] + L-cysteine zwitterion [periplasm] + water [cytosol] → ADP(3-) [cytosol] + L-cysteine zwitterion [cytosol] + hydron [cytosol] + hydrogenphosphate [cytosol]
   Genes: COJAGOOJ_01426 and COJAGOOJ_01424 and COJAGOOJ_01427

266. L-cysteine export via ABC system (cytoplasm to periplasm) (CYSabc2pp), EC 3.6.3.21
   ATP(4-) [cytosol] + L-cysteine zwitterion [cytosol] + water [cytosol] → ADP(3-) [cytosol] + L-cysteine zwitterion [periplasm] + hydron [cytosol] + hydrogenphosphate [cytosol]
   Genes: COJAGOOJ_02466 and COJAGOOJ_02467

267. L-cysteine export via facilitated transport (CYStpp)
   L-cysteine zwitterion [cytosol] → L-cysteine zwitterion [periplasm]
   Genes: COJAGOOJ_00684 or COJAGOOJ_01845

268. L-leucine transport via ABC system (periplasm) (LEUabcpp)
   ATP(4-) [cytosol] + water [cytosol] + L-leucine zwitterion [periplasm] → ADP(3-) [cytosol] + hydron [cytosol] + L-leucine zwitterion [cytosol] + hydrogenphosphate [cytosol]
   Genes: (COJAGOOJ_04349 and COJAGOOJ_04344 and COJAGOOJ_04347 and COJAGOOJ_04350 and COJAGOOJ_04348) or (COJAGOOJ_04346 and COJAGOOJ_04348 and COJAGOOJ_04349 and COJAGOOJ_04347 and COJAGOOJ_04350)

269. L-leucine transport out via proton antiport (periplasm) (LEUt3pp)
   hydron [periplasm] + L-leucine zwitterion [cytosol] → hydron [cytosol] + L-leucine zwitterion [periplasm]
   Genes: COJAGOOJ_01548 or COJAGOOJ_03589

270. L-leucine reversible transport via proton symport (periplasm) (LEUt2rpp)
   hydron [periplasm] + L-leucine zwitterion [periplasm] → hydron [cytosol] + L-leucine zwitterion [cytosol]
   Genes: COJAGOOJ_02929

271. L-methionine transport via ABC system (periplasm) (METabcpp)
   ATP(4-) [cytosol] + water [cytosol] + L-methionine [periplasm] → ADP(3-) [cytosol] + hydron [cytosol] + L-methionine [cytosol] + hydrogenphosphate [cytosol]
   Genes: COJAGOOJ_03148 and COJAGOOJ_03149 and COJAGOOJ_03147

272. L-methionine tranport out via proton antiport (periplasm) (METt3pp)
   hydron [periplasm] + L-methionine [cytosol] → hydron [cytosol] + L-methionine [periplasm]
   Genes: COJAGOOJ_01548 or COJAGOOJ_03589

273. L-serine via sodium symport (periplasm) (SERt4pp)
   sodium(1+) [periplasm] + L-serine [periplasm] → sodium(1+) [cytosol] + L-serine [cytosol]
   Genes: COJAGOOJ_00185

274. L-serine export via facilitated transport (SERtpp)
   L-serine [cytosol] → L-serine [periplasm]
   Genes: COJAGOOJ_01845

275. L-serine reversible transport via proton symport (periplasm) (SERt2rpp)
   hydron [periplasm] + L-serine [periplasm] → hydron [cytosol] + L-serine [cytosol]
   Genes: COJAGOOJ_00478 or COJAGOOJ_00153

276. L-isoleucine transport via ABC system (periplasm) (ILEabcpp)
   ATP(4-) [cytosol] + water [cytosol] + L-isoleucine zwitterion [periplasm] → ADP(3-) [cytosol] + hydron [cytosol] + L-isoleucine zwitterion [cytosol] + hydrogenphosphate [cytosol]
   Genes: COJAGOOJ_04348 and COJAGOOJ_04349 and COJAGOOJ_04344 and COJAGOOJ_04347 and COJAGOOJ_04350

277. L-isoleucine transport out via proton antiport (periplasm) (ILEt3pp)
   hydron [periplasm] + L-isoleucine zwitterion [cytosol] → hydron [cytosol] + L-isoleucine zwitterion [periplasm]
   Genes: COJAGOOJ_03589

278. L-isoleucine reversible transport via proton symport (periplasm) (ILEt2rpp)
   hydron [periplasm] + L-isoleucine zwitterion [periplasm] → hydron [cytosol] + L-isoleucine zwitterion [cytosol]
   Genes: COJAGOOJ_02929

279. spermidine transport via ABC system (periplasm) (SPMDabcpp), EC 3.6.3.31
   ATP(4-) [cytosol] + water [cytosol] + spermidine(3+) [periplasm] → ADP(3-) [cytosol] + hydron [cytosol] + hydrogenphosphate [cytosol] + spermidine(3+) [cytosol]
   Genes: (COJAGOOJ_02238 and COJAGOOJ_02236 and COJAGOOJ_02237 and COJAGOOJ_02235) or (COJAGOOJ_01961 and COJAGOOJ_01962 and COJAGOOJ_01963 and COJAGOOJ_01964)

280. spermidine transport out via proton antiport (periplasm) (SPMDt3pp)
   hydron [periplasm] + spermidine(3+) [cytosol] → hydron [cytosol] + spermidine(3+) [periplasm]
   Genes: COJAGOOJ_01749 and COJAGOOJ_01750

281. Reduced glutathione via ABC system (periplasm) (GTHRDabcpp)
   ATP(4-) [cytosol] + glutathionate(1-) [periplasm] + water [cytosol] → ADP(3-) [cytosol] + glutathionate(1-) [cytosol] + hydron [cytosol] + hydrogenphosphate [cytosol]
   Genes: COJAGOOJ_02524 and COJAGOOJ_02525 and COJAGOOJ_02526 and COJAGOOJ_02523

282. glutathione export via ABC system (cytoplasm to periplasm) (GTHRDabc2pp)
   ATP(4-) [cytosol] + glutathionate(1-) [cytosol] + water [cytosol] → ADP(3-) [cytosol] + glutathionate(1-) [periplasm] + hydron [cytosol] + hydrogenphosphate [cytosol]
   Genes: COJAGOOJ_02467 and COJAGOOJ_02466

283. glycine transport in via sodium symport (periplasm) (GLYt4pp)
   glycine [periplasm] + sodium(1+) [periplasm] → glycine [cytosol] + sodium(1+) [cytosol]
   Genes: COJAGOOJ_03332

284. glycine transport via facillitated diffusion (GLYtpp)
   glycine [cytosol] ⇌ glycine [periplasm]
   Genes: COJAGOOJ_03839

285. glycine transport in via proton symport (periplasm) (GLYt2pp)
   glycine [periplasm] + hydron [periplasm] → glycine [cytosol] + hydron [cytosol]
   Genes: COJAGOOJ_01545 or COJAGOOJ_03512

286. psicoselysine transport via proton symport (periplasm) (PSCLYSt2pp)
   hydron [periplasm] + psicosyllysine(1+) [periplasm] → hydron [cytosol] + psicosyllysine(1+) [cytosol]
   Genes: COJAGOOJ_04434

287. beta-alanine transport in via proton symport (periplasm) (BALAt2pp)
   beta-alanine [periplasm] + hydron [periplasm] → beta-alanine [cytosol] + hydron [cytosol]
   Genes: COJAGOOJ_03512

288. D-alanine transport in via proton symport (periplasm) (DALAt2pp)
   D-alanine [periplasm] + hydron [periplasm] → D-alanine [cytosol] + hydron [cytosol]
   Genes: COJAGOOJ_03512

289. L-galactonate transport via proton symport (periplasm) (GALCTNLt2pp)
   L-galactonate [periplasm] + hydron [periplasm] → L-galactonate [cytosol] + hydron [cytosol]
   Genes: COJAGOOJ_03386

290. thymine transport out via proton antiport (periplasm) (THYMt3pp)
   hydron [periplasm] + thymine [cytosol] → hydron [cytosol] + thymine [periplasm]

291. ethanolamine transport in via proton symport (ETHAt2pp)
   ethanolaminium(1+) [periplasm] + hydron [periplasm] → ethanolaminium(1+) [cytosol] + hydron [cytosol]

292. L-alanyl-L-glutamate transport in via proton symport (periplasm) (LALALGLUtpp)
   L-alanyl-L-glutamate(1-) [periplasm] + hydron [periplasm] → L-alanyl-L-glutamate(1-) [cytosol] + hydron [cytosol]
   Genes: COJAGOOJ_01713 or COJAGOOJ_04303 or COJAGOOJ_02651

293. L-alanyl-D-glutamate transport in via proton symport (periplasm) (LALADGLUtpp)
   L-alanyl-D-glutamate(1-) [periplasm] + hydron [periplasm] → L-alanyl-D-glutamate(1-) [cytosol] + hydron [cytosol]
   Genes: COJAGOOJ_02651 or COJAGOOJ_01713 or COJAGOOJ_04303

294. Biotin transport via proton symport (periplasm) (BTNt2ipp)
   biotinate [periplasm] + hydron [periplasm] → biotinate [cytosol] + hydron [cytosol]

295. D-tartrate transport via proton symport (3 H) (periplasm) (TARTt2_3pp)
   3 hydron [periplasm] + D-tartrate(2-) [periplasm] → 3 hydron [cytosol] + D-tartrate(2-) [cytosol]
   Genes: COJAGOOJ_03632

296. quorum signal AI-2 exporter (AI2tpp)
   (2R,4S)-2-methyltetrahydrofuran-2,3,3,4-tetrol [cytosol] → (2R,4S)-2-methyltetrahydrofuran-2,3,3,4-tetrol [periplasm]
   Genes: COJAGOOJ_01748

297. autoinducer-2 ABC transporter (AI2abcpp)
   ATP(4-) [cytosol] + water [cytosol] + (2R,4S)-2-methyltetrahydrofuran-2,3,3,4-tetrol [periplasm] → ADP(3-) [cytosol] + hydron [cytosol] + (2R,4S)-2-methyltetrahydrofuran-2,3,3,4-tetrol [cytosol] + hydrogenphosphate [cytosol]
   Genes: GAP

298. cholate transport via proton antiport (CHOLATEtpp)
   Cholate c [cytosol] + hydron [periplasm] → Cholate c [periplasm] + hydron [cytosol]
   Genes: COJAGOOJ_03409

299. 4-hydroxybenzoate transport out via antiporter (4HBZt3pp)
   4-hydroxybenzoate [cytosol] + hydron [periplasm] → 4-hydroxybenzoate [periplasm] + hydron [cytosol]
   Genes: COJAGOOJ_00035 and COJAGOOJ_00034

300. uric acid transporter (URATEtpp)
   hydron [periplasm] + 7H-purine-2,6,8-triol [periplasm] → hydron [cytosol] + 7H-purine-2,6,8-triol [cytosol]
   Genes: COJAGOOJ_00376

301. uridine transport in via proton symport (periplasm) (URIt2pp)
   hydron [periplasm] + uridine [periplasm] → hydron [cytosol] + uridine [cytosol]
   Genes: GAP